A KEGG organism pathway
Organism: Wolbachia endosymbiont of Drosophila pseudotakahashii (Prokaryotes > Bacteria > Alphaproteobacteria > Wolbachia)
The steps and any description are KEGG's general ones. This genome's genes are matched to them by orthology.

Reactions:
  UDP-N-acetyl-alpha-D-glucosamine => UDP-N-acetyl-3-(1-carboxyvinyl)-D-glucosamine. Phosphoenolpyruvate + UDP-N-acetyl-alpha-D-glucosamine <=> UDP-N-acetyl-3-(1-carboxyvinyl)-D-glucosamine + Orthophosphate (R00660, EC 2.5.1.7). Catalysed by UDP-N-acetylglucosamine 1-carboxyvinyltransferase: murA (ONI09_00710).
  UDP-N-acetyl-3-(1-carboxyvinyl)-D-glucosamine => UDP-N-acetylmuramate. UDP-N-acetylmuramate + NAD+ <=> UDP-N-acetyl-3-(1-carboxyvinyl)-D-glucosamine + NADH + H+ (R03191, EC 1.3.1.98). Catalysed by UDP-N-acetylmuramate dehydrogenase: murB (ONI09_05120).
  UDP-N-acetylmuramate => UDP-N-acetylmuramoyl-L-alanine. ATP + UDP-N-acetylmuramate + L-Alanine <=> ADP + Orthophosphate + UDP-N-acetylmuramoyl-L-alanine (R03193, EC 6.3.2.8). Catalysed by UDP-N-acetylmuramate--alanine ligase: murC (ONI09_04980).
  UDP-N-acetylmuramoyl-L-alanine => UDP-N-acetylmuramoyl-L-alanyl-D-glutamate. ATP + UDP-N-acetylmuramoyl-L-alanine + D-Glutamate <=> ADP + Orthophosphate + UDP-N-acetylmuramoyl-L-alanyl-D-glutamate (R02783, EC 6.3.2.9). Catalysed by UDP-N-acetylmuramoylalanine--D-glutamate ligase: ONI09_01550.
  UDP-N-acetylmuramoyl-L-alanyl-gamma-D-glutamyl-L-lysine + D-Alanyl-D-alanine => UDPMurNAc(oyl-L-Ala-D-gamma-Glu-L-Lys-D-Ala-D-Ala). ATP + UDP-N-acetylmuramoyl-L-alanyl-gamma-D-glutamyl-L-lysine + D-Alanyl-D-alanine <=> ADP + Orthophosphate + UDPMurNAc(oyl-L-Ala-D-gamma-Glu-L-Lys-D-Ala-D-Ala) (R04573, EC 6.3.2.10). Catalysed by UDP-N-acetylmuramoyl-tripeptide--D-alanyl-D-alanine ligase: ONI09_01910.
  UDPMurNAc(oyl-L-Ala-D-gamma-Glu-L-Lys-D-Ala-D-Ala) + di-trans,poly-cis-Undecaprenyl phosphate => MurAc(oyl-L-Ala-D-gamma-Glu-L-Lys-D-Ala-D-Ala)-diphospho-undecaprenol. UDPMurNAc(oyl-L-Ala-D-gamma-Glu-L-Lys-D-Ala-D-Ala) + di-trans,poly-cis-Undecaprenyl phosphate <=> UMP + MurAc(oyl-L-Ala-D-gamma-Glu-L-Lys-D-Ala-D-Ala)-diphospho-undecaprenol (R05629, EC 2.7.8.13). Catalysed by phospho-N-acetylmuramoyl-pentapeptide-transferase: mraY (ONI09_02080).
  MurAc(oyl-L-Ala-D-gamma-Glu-L-Lys-D-Ala-D-Ala)-diphospho-undecaprenol => Undecaprenyl-diphospho-N-acetylmuramoyl-(N-acetylglucosamine)-L-alanyl-gamma-D-glutamyl-L-lysyl-D-alanyl-D-alanine. MurAc(oyl-L-Ala-D-gamma-Glu-L-Lys-D-Ala-D-Ala)-diphospho-undecaprenol + UDP-N-acetyl-alpha-D-glucosamine <=> Undecaprenyl-diphospho-N-acetylmuramoyl-(N-acetylglucosamine)-L-alanyl-gamma-D-glutamyl-L-lysyl-D-alanyl-D-alanine + UDP (R05662, EC 2.4.1.227). Catalysed by UDP-N-acetylglucosamine--N-acetylmuramyl-(pentapeptide) pyrophosphoryl-undecaprenol N-acetylglucosamine transferase: murG (ONI09_04545).
  UDP-N-acetylmuramoyl-L-alanyl-D-glutamate => UDP-N-acetylmuramoyl-L-alanyl-gamma-D-glutamyl-meso-2,6-diaminopimelate. ATP + UDP-N-acetylmuramoyl-L-alanyl-D-glutamate + meso-2,6-Diaminoheptanedioate <=> ADP + Orthophosphate + UDP-N-acetylmuramoyl-L-alanyl-gamma-D-glutamyl-meso-2,6-diaminopimelate (R02788, EC 6.3.2.13). Catalysed by UDP-N-acetylmuramoyl-L-alanyl-D-glutamate--2,6-diaminopimelate ligase: ONI09_00390.
  UDP-N-acetylmuramoyl-L-alanyl-gamma-D-glutamyl-meso-2,6-diaminopimelate + D-Alanyl-D-alanine => UDP-N-acetylmuramoyl-L-alanyl-D-glutamyl-6-carboxy-L-lysyl-D-alanyl-D-alanine. ATP + UDP-N-acetylmuramoyl-L-alanyl-gamma-D-glutamyl-meso-2,6-diaminopimelate + D-Alanyl-D-alanine <=> ADP + Orthophosphate + UDP-N-acetylmuramoyl-L-alanyl-D-glutamyl-6-carboxy-L-lysyl-D-alanyl-D-alanine (R04617, EC 6.3.2.10). Catalysed by UDP-N-acetylmuramoyl-tripeptide--D-alanyl-D-alanine ligase: ONI09_01910.
  UDP-N-acetylmuramoyl-L-alanyl-D-glutamyl-6-carboxy-L-lysyl-D-alanyl-D-alanine + di-trans,poly-cis-Undecaprenyl phosphate => Undecaprenyl-diphospho-N-acetylmuramoyl-L-alanyl-D-glutamyl-meso-2,6-diaminopimeloyl-D-alanyl-D-alanine. UDP-N-acetylmuramoyl-L-alanyl-D-glutamyl-6-carboxy-L-lysyl-D-alanyl-D-alanine + di-trans,poly-cis-Undecaprenyl phosphate <=> UMP + Undecaprenyl-diphospho-N-acetylmuramoyl-L-alanyl-D-glutamyl-meso-2,6-diaminopimeloyl-D-alanyl-D-alanine (R05630, EC 2.7.8.13). Catalysed by phospho-N-acetylmuramoyl-pentapeptide-transferase: mraY.
  Undecaprenyl-diphospho-N-acetylmuramoyl-L-alanyl-D-glutamyl-meso-2,6-diaminopimeloyl-D-alanyl-D-alanine => Undecaprenyl-diphospho-N-acetylmuramoyl-(N-acetylglucosamine)-L-alanyl-D-glutamyl-meso-2,6-diaminopimeloyl-D-alanyl-D-alanine. Undecaprenyl-diphospho-N-acetylmuramoyl-L-alanyl-D-glutamyl-meso-2,6-diaminopimeloyl-D-alanyl-D-alanine + UDP-N-acetyl-alpha-D-glucosamine <=> Undecaprenyl-diphospho-N-acetylmuramoyl-(N-acetylglucosamine)-L-alanyl-D-glutamyl-meso-2,6-diaminopimeloyl-D-alanyl-D-alanine + UDP (R05032, EC 2.4.1.227). Catalysed by UDP-N-acetylglucosamine--N-acetylmuramyl-(pentapeptide) pyrophosphoryl-undecaprenol N-acetylglucosamine transferase: murG.
  UDP-N-acetyl-3-(1-carboxyvinyl)-D-glucosamine => UDP-N-acetylmuramate. UDP-N-acetylmuramate + NADP+ <=> UDP-N-acetyl-3-(1-carboxyvinyl)-D-glucosamine + NADPH + H+ (R03192, EC 1.3.1.98). Catalysed by UDP-N-acetylmuramate dehydrogenase: murB.
  D-Alanine <=> D-Alanyl-D-alanine. ATP + 2 D-Alanine <=> ADP + Orthophosphate + D-Alanyl-D-alanine (R01150, EC 6.3.2.4). Catalysed by D-alanine-D-alanine ligase: ONI09_05665.
  trans,trans-Farnesyl diphosphate => di-trans,poly-cis-Undecaprenyl diphosphate. trans,trans-Farnesyl diphosphate + 8 Isopentenyl diphosphate <=> di-trans,poly-cis-Undecaprenyl diphosphate + 8 Diphosphate (R06447, EC 2.5.1.31). Catalysed by undecaprenyl diphosphate synthase: uppS (ONI09_05065).

Other genes on the map:
  ONI09_02655: penicillin-binding transpeptidase domain-containing protein [K05515; EC 3.4.16.4]
  ONI09_06540: penicillin-binding protein 2 [K03587; EC 3.4.16.4]
  ONI09_05675: D-alanyl-D-alanine carboxypeptidase [K07258; EC 3.4.16.4]

This pathway is Peptidoglycan biosynthesis - Wolbachia endosymbiont of Drosophila pseudotakahashii.
KEGG pathway wev00550
Class: Metabolism > Glycan biosynthesis and metabolism

Peptidoglycan is a macromolecule made of long aminosugar strands cross-linked by short peptides. It forms the cell wall in bacteria surrounding the cytoplasmic membrane. The glycan strands are typically comprised of repeating N-acetylglucosamine (GlcNAc) and N-acetylmuramic acid (MurNAc) disaccharides. Each MurNAc is linked to a peptide of three to five amino acid residues. Disaccharide subunits are first assembled on the cytoplasmic side of the bacterial membrane on a polyisoprenoid anchor (lipid I and II). Polymerization of disaccharide subunits by transglycosylases and cross-linking of glycan strands by transpeptidases occur on the other side of the membrane. Bacterial cell wall biosynthesis inhibitors form a major class of antibiotics.
